One subsystem of filtered-Reactions.tbl (DriesClose/Validation-PaRMMoSaHN), a genome-scale metabolic model of an organism or community that the file does not name: 29 reactions and 4 genes.

1. Succinyl-CoA:acetyl-CoA C-acyltransferase, EC 2.3.1.9, 2.3.1.16
   CoA + 3-Oxoadipyl-CoA → Acetyl-CoA + Succinyl-CoA  (cytosol)
   Genes: OCPOBL_18985
   KEGG R00829; MetaNetX MNXR94967

2. acetyl-CoA:propanoyl-CoA 2-C-acetyltransferase, EC 2.3.1.9, 2.3.1.16
   Acetyl-CoA + Propionyl-CoA ⇌ CoA + 2-Methylacetoacetyl-CoA  (cytosol)
   Genes: OCPOBL_18985
   KEGG R00927; MetaNetX MNXR95195

3. butanoyl-CoA:acetyl-CoA C-butanoyltransferase, EC 2.3.1.9, 2.3.1.16
   Acetyl-CoA + Butyryl-CoA ⇌ CoA + 3-Oxohexanoyl-CoA  (cytosol)
   Genes: OCPOBL_18985
   KEGG R01177; MetaNetX MNXR95196

4. Octanoyl-CoA:acetyl-CoA C-acyltransferase, EC 2.3.1.9, 2.3.1.16
   Acetyl-CoA + Octanoyl-CoA ⇌ CoA + 3-Oxodecanoyl-CoA  (cytosol)
   Genes: OCPOBL_18985
   KEGG R03778; MetaNetX MNXR95198

5. myristoyl-CoA:acetylCoA C-myristoyltransferase, EC 2.3.1.9, 2.3.1.16
   Acetyl-CoA + Myristoyl-CoA ⇌ CoA + 3-Oxopalmitoyl-CoA  (cytosol)
   Genes: OCPOBL_18985
   KEGG R03991; MetaNetX MNXR95203

6. Decanoyl-CoA:acetyl-CoA C-acyltransferase, EC 2.3.1.9, 2.3.1.16
   Acetyl-CoA + Decanoyl-CoA ⇌ CoA + 3-Oxododecanoyl-CoA  (cytosol)
   Genes: OCPOBL_18985
   KEGG R04742; MetaNetX MNXR95200

7. Hexanoyl-CoA:acetyl-CoA C-acyltransferase, EC 2.3.1.9, 2.3.1.16
   Acetyl-CoA + Hexanoyl-CoA ⇌ CoA + 3-Oxooctanoyl-CoA  (cytosol)
   Genes: OCPOBL_18985
   KEGG R04747; MetaNetX MNXR109092

8. rxn03796, EC 2.3.1.9, 2.3.1.16
   CoA + Benzoyl acetyl-CoA ⇌ H+ + Acetyl-CoA + Benzoyl-CoA  (cytosol)
   Genes: OCPOBL_18985
   KEGG R05506; MetaNetX MNXR109642

9. Acyl-CoA:acetyl-CoA C-acyltransferase, EC 2.3.1.9, 2.3.1.16
   Acetyl-CoA + Acyl-CoA ⇌ CoA + 3-Oxoacyl-CoA  (cytosol)
   Genes: OCPOBL_18985
   KEGG R00391; MetaNetX MNXR100928

10. Lauroyl-CoA:acetyl-CoA C-acyltransferase, EC 2.3.1.9, 2.3.1.16
   Acetyl-CoA + Lauroyl-CoA ⇌ CoA + 3-Oxotetradecanoyl-CoA  (cytosol)
   Genes: OCPOBL_18985
   KEGG R03858; MetaNetX MNXR95201

11. rxn07681, EC 2.3.1.9, 2.3.1.16
   Acetyl-CoA + OPC6-CoA ⇌ CoA + 3-Oxo-OPC8-CoA  (cytosol)
   Genes: OCPOBL_18985
   KEGG R07891; MetaNetX MNXR111474

12. rxn07685, EC 2.3.1.9, 2.3.1.16
   Acetyl-CoA + OPC4-CoA ⇌ CoA + 3-Oxo-OPC6-CoA  (cytosol)
   Genes: OCPOBL_18985
   KEGG R07895; MetaNetX MNXR111478

13. rxn07689, EC 2.3.1.9, 2.3.1.16
   Acetyl-CoA + (+)-7-Isojasmonic acid CoA ⇌ CoA + 3-Oxo-OPC4-CoA  (cytosol)
   Genes: OCPOBL_18985
   KEGG R07899; MetaNetX MNXR111482

14. rxn07727, EC 2.3.1.9, 2.3.1.16
   Acetyl-CoA + (4Z,7Z,10Z,13Z,16Z,19Z)-Docosahexaenoyl-CoA ⇌ CoA + (6Z,9Z,12Z,15Z,18Z,21Z)-3-Oxotetracosahexa-6,9,12,15,18,21-enoyl-CoA  (cytosol)
   Genes: OCPOBL_18985
   KEGG R07937; MetaNetX MNXR111520

15. rxn07743, EC 2.3.1.9, 2.3.1.16
   Acetyl-CoA + (4Z,7Z,10Z,13Z,16Z)-Docosapentaenoyl-CoA ⇌ CoA + (6Z,9Z,12Z,15Z,18Z)-3-Oxotetracosapenta-6,9,12,15,18-enoyl-CoA  (cytosol)
   Genes: OCPOBL_18985
   KEGG R07953; MetaNetX MNXR111536

16. 7-methyl-3-oxo-6-octenoyl-CoA:acetyl-CoA C-acyltransferase, EC 2.3.1.9, 2.3.1.16
   CoA + 7-Methyl-3-oxo-6-octenoyl-CoA ⇌ Acetyl-CoA + 5-Methylhex-4-enoyl-CoA  (cytosol)
   Genes: OCPOBL_18985
   KEGG R08091; MetaNetX MNXR111670

17. 3-methylcrotonyl-CoA:acetyl-CoA C-acyltransferase, EC 2.3.1.9, 2.3.1.16
   CoA + 5-Methyl-3-oxo-4-hexenoyl-CoA ⇌ H+ + Acetyl-CoA + Dimethylacryloyl-CoA  (cytosol)
   Genes: OCPOBL_18985
   KEGG R08095; MetaNetX MNXR111674

18. L-Leucine:2-oxoglutarate aminotransferase, EC 2.6.1.42
   2-Oxoglutarate + L-Leucine ⇌ L-Glutamate + 4MOP  (cytosol)
   Genes: OCPOBL_25670
   KEGG R01090; MetaNetX MNXR96229

19. L-Valine:2-oxoglutarate aminotransferase, EC 2.6.1.42
   2-Oxoglutarate + L-Valine ⇌ L-Glutamate + 3-Methyl-2-oxobutanoate  (cytosol)
   Genes: OCPOBL_25670
   KEGG R01214; MetaNetX MNXR96230

20. L-Isoleucine:2-oxoglutarate aminotransferase, EC 2.6.1.42
   2-Oxoglutarate + L-Isoleucine ⇌ L-Glutamate + 3MOP  (cytosol)
   Genes: OCPOBL_25670
   KEGG R02199; MetaNetX MNXR96228

21. (S)-3-methyl-2-oxopentanoate:NAD+ 2-oxidoreductase (CoA-methylbutanoylating), EC 1.2.1.25
   NAD + CoA + 3MOP → CO2 + NADH + 2-Methylbutyryl-CoA  (cytosol)
   Genes: OCPOBL_27255
   MetaNetX MNXR102174

22. 3-methyl-2-oxobutanoate:NAD+ oxidoreductase (CoA-mehtylpropanoylating), EC 1.2.1.25
   NAD + CoA + 3-Methyl-2-oxobutanoate → CO2 + NADH + Isobutyryl-CoA  (cytosol)
   Genes: OCPOBL_27255
   KEGG R01210; MetaNetX MNXR102173

23. 4-methyl-2-oxopentanoate:NAD+ oxidoreductase (CoA-mehtylpropanoylating), EC 1.2.1.25
   NAD + CoA + 4MOP → CO2 + NADH + Isovaleryl-CoA  (cytosol)
   Genes: OCPOBL_27255
   KEGG R01651; MetaNetX MNXR102172

24. (S)-3-Hydroxybutanoyl-CoA hydro-lyase, EC 4.2.1.150
   (S)-3-Hydroxybutyryl-CoA ⇌ H2O + Crotonyl-CoA  (cytosol)
   KEGG R03026; MetaNetX MNXR97883

25. (3R)-3-Hydroxybutanoyl-CoA hydro-lyase, EC 4.2.1.150
   (R)-3-Hydroxybutanoyl-CoA ⇌ H2O + Crotonyl-CoA  (cytosol)
   KEGG R03027; MetaNetX MNXR107898

26. rxn03874, EC 4.2.1.150
   H+ + H2O + Crotonyl-CoA ⇌ 3-Hydroxybutanoyl-CoA  (cytosol)
   KEGG R05595; MetaNetX MNXR109706

27. 2-methyl-branched-chain-acyl-CoA:NAD+ 2-oxidoreductase, EC 1.3.8.5, 1.3.1.52
   H+ + NADH + Tiglyl-CoA → NAD + 2-Methylbutyryl-CoA  (cytosol)
   Genes: OCPOBL_18970

28. acetyl-CoA C-acyltransferase, putative / 3-ketoacyl-CoA thiolase, putative, EC 2.3.1.9, 2.3.1.16
   CoA + 3alpha,7alpha-Dihydroxy-5beta-24-oxocholestanoyl-CoA → Propionyl-CoA + Chenodeoxyglycocholoyl-CoA  (cytosol)
   Genes: OCPOBL_18985

29. 3-ketoacyl-CoA thiolase, EC 2.3.1.9, 2.3.1.16
   CoA + 3-Oxostearoyl-CoA → H+ + Acetyl-CoA + Palmitoyl-CoA  (cytosol)
   Genes: OCPOBL_18985

Subsystem: L-isoleucine degradation I